397 (emmaatlls/git_repository_emma): Alternate Carbon, Ascorbate and Aldarate Metabolism
Organism: an organism or community that the file does not name
3 reactions and 4 genes.
The model file names no subsystems; reactions are grouped by the subsystem or pathway that their identifiers have in BiGG, VMH, KEGG or MetaCyc, so a group may be only a fragment of its pathway.

reaction | equation | compartment | EC | gene rule | PMID
5 dehydro 4 deoxyglucarate dehydratase   decarboxylating | 5-Dehydro-4-deoxy-D-glucarate + H+ => 2 5 Dioxopentanoate + CO2 + H2O | cytosol | - | NHOLFE_06083 | -
Ketoglutarate semialdehyde dehydrogenase | 2 5 Dioxopentanoate + H2O + NADP+ <=> 2-Oxoglutarate + 2 H+ + NADPH | cytosol | - | NHOLFE_02209 or NHOLFE_05580 | -
2 5 diketo D gluconate reductase | 2,5-diketo-D-gluconate + H+ + NADPH => 2-Dehydro-D-gluconate + NADP+ | cytosol | - | NHOLFE_02798 | -